Rectum.out.p_ctg.gfa.seq.fa.len.circular.fa.192 (ParkinsonLab/ChickenGIT_modeling): UDP-N-acetylmuramoyl-pentapeptide biosynthesis I (meso-diaminopimelate containing)
Organism: an organism or community that the file does not name
7 reactions and 6 genes.

1. Phosphoenolpyruvate:UDP-N-acetyl-D-glucosamine 1-carboxyvinyl-transferase, EC 2.5.1.7
   Phosphoenolpyruvate + UDP-N-acetylglucosamine -> Phosphate + UDP-N-acetylglucosamine enolpyruvate  (cytosol)
   Genes: Rectum_out_p_ctg_gfa_seq_fa_len_circular_12076_13314

2. UDP-N-acetylmuramate:NADP+ oxidoreductase, EC 1.3.1.98, 1.1.1.158
   H+ + NADH + UDP-N-acetylglucosamine enolpyruvate -> NAD + UDP-MurNAc  (cytosol)
   Genes: Rectum_out_p_ctg_gfa_seq_fa_len_circular_560508_561404

3. UDP-N-acetylmuramate:L-alanine ligase (ADP-forming), EC 6.3.2.8
   ATP + L-Alanine + UDP-MurNAc -> Phosphate + H+ + ADP + UDP-N-acetylmuramoyl-L-alanine  (cytosol)
   Genes: Rectum_out_p_ctg_gfa_seq_fa_len_circular_362628_363926

4. UDP-N-acetylmuramoyl-L-alanine:D-glutamate ligase(ADP-forming), EC 6.3.2.9
   ATP + D-Glutamate + UDP-N-acetylmuramoyl-L-alanine -> Phosphate + H+ + ADP + UDP-N-acetylmuramoyl-L-alanyl-D-glutamate  (cytosol)
   Genes: Rectum_out_p_ctg_gfa_seq_fa_len_circular_1268857_1267520

5. UDP-N-acetylmuramoyl-L-alanyl-D-glutamate:(L)-meso-2,6-diaminoheptanedioate gamma-ligase (ADP-forming), EC 6.3.2.13
   ATP + UDP-N-acetylmuramoyl-L-alanyl-D-glutamate + meso-2,6-Diaminopimelate -> Phosphate + H+ + ADP + UDP-N-acetylmuramoyl-L-alanyl-D-gamma-glutamyl-meso-2-6-diaminopimelate  (cytosol)
   Genes: Rectum_out_p_ctg_gfa_seq_fa_len_circular_1113915_1112551

6. UDP-N-acetylmuramate:NADP+ oxidoreductase, EC 1.3.1.98, 1.1.1.158
   H+ + NADPH + UDP-N-acetylglucosamine enolpyruvate -> NADP + UDP-MurNAc  (cytosol)
   Genes: Rectum_out_p_ctg_gfa_seq_fa_len_circular_560508_561404

7. D-AlanineD-Alanine ligase (ADP-forming), EC 6.3.2.4
   ATP + 2 D-Alanine -> Phosphate + H+ + ADP + Ala-Ala  (cytosol)
   Genes: Rectum_out_p_ctg_gfa_seq_fa_len_circular_213477_214601